Lactobacillus paracasei subsp. paracasei Lpp17 (Tjmoutinho/Lactobacillus): Terpenoid backbone biosynthesis
Organism: Lacticaseibacillus paracasei subsp. paracasei Lpp17
9 reactions and 10 genes.
The model file names no subsystems; reactions are grouped by the subsystem or pathway that their identifiers have in BiGG, VMH, KEGG or MetaCyc, so a group may be only a fragment of its pathway.

- ATP + Mevalonic acid ⇌ ADP + H+ + 5-phosphomevalonate in the cytosol. ATP:(R)-mevalonate 5-phosphotransferase (EC 2.7.1.36), encoded by 1256220_._3_._peg_._1355.
- ATP + H+ + 5-phosphomevalonate ⇌ ADP + 5-diphosphomevalonate in the cytosol. ATP:(R)-5-phosphomevalonate phosphotransferase (EC 2.7.4.2), encoded by 1256220_._3_._peg_._1810.
- ATP + 5-diphosphomevalonate → ADP + Phosphate + CO2 + Isopentenyldiphosphate in the cytosol. ATP:(R)-5-diphosphomevalonate carboxy-lyase (adding ATP; isopentenyl-diphosphate-forming) (EC 4.1.1.33), encoded by 1256220_._3_._peg_._1356.
- Isopentenyldiphosphate + Farnesyldiphosphate → PPi + H+ + Geranylgeranyl diphosphate in the cytosol. trans,trans-Farnesyl-diphosphate:isopentenyl-diphosphate farnesyltranstransferase (EC 2.5.1.29), encoded by (1256220_._3_._peg_._2758 or 1256220_._3_._peg_._310) or 1256220_._3_._peg_._2757.
- Isopentenyldiphosphate ⇌ DMAPP in the cytosol. Isopentenyl-diphosphate delta3-delta2-isomerase (EC 5.3.3.2), encoded by 1256220_._3_._peg_._1357.
- Isopentenyldiphosphate + DMAPP → PPi + H+ + Geranyldiphosphate in the cytosol. Dimethylallyl-diphosphate:isopentenyl-diphosphate (EC 2.5.1.1), encoded by 1256220_._3_._peg_._1005.
- Isopentenyldiphosphate + Geranyldiphosphate → PPi + H+ + Farnesyldiphosphate in the cytosol. Geranyl-diphosphate:isopentenyl-diphosphate geranyltrans-transferase (EC 2.5.1.10), encoded by 1256220_._3_._peg_._1005 or 1256220_._3_._peg_._1005.
- 8 Isopentenyldiphosphate + Farnesyldiphosphate ⇌ 8 PPi + 8 H+ + Bactoprenyl diphosphate in the cytosol. Undecaprenyl diphosphate synthase (EC 2.5.1.31), encoded by 1256220_._3_._peg_._778.
- 2 NAD + CoA + Mevalonic acid ⇌ 2 NADH + 2 H+ + HMG-CoA in the cytosol. (R)-Mevalonate:NAD+ oxidoreductase (CoA-acetylating) (EC 1.1.1.88), encoded by 1256220_._3_._peg_._2916.